GCF_023008265.1 (pascalaldo/bigg_models_data): Cell Wall/Membrane/Envelope Metabolism
Organism: an organism or community that the file does not name
3 reactions and 3 genes.
The model file names no subsystems; reactions are grouped by the subsystem or pathway that their identifiers have in BiGG, VMH, KEGG or MetaCyc, so a group may be only a fragment of its pathway.

reaction | equation | compartment | EC | gene rule | PMID
MI1PP_1: Myo-inositol 1-phosphatase | H2O + 1D-myo-Inositol 1-phosphate -> Myo-Inositol + Phosphate | cytosol | - | CLOINNGCF_023008265_05080 | -
UAGDP_1: UDP-N-acetylglucosamine diphosphorylase | N-Acetyl-D-glucosamine 1-phosphate + UTP + H+ -> Diphosphate + UDP-N-acetyl-D-glucosamine | cytosol | - | CLOINNGCF_023008265_19705 | -
UAGCVT_1: UDP-N-acetylglucosamine 1-carboxyvinyltransferase | Phosphoenolpyruvate + UDP-N-acetyl-D-glucosamine -> Phosphate + UDP-N-acetyl-3-O-(1-carboxyvinyl)-D-glucosamine | cytosol | - | CLOINNGCF_023008265_19810 | -